One subsystem of P1_D11 (Mvgnu/glyclact), a genome-scale metabolic model of an organism or community that the file does not name: 9 reactions and 3 genes.
The model file names no subsystems; reactions are grouped by the subsystem or pathway that their identifiers have in BiGG, VMH, KEGG or MetaCyc, so a group may be only a fragment of its pathway.

- Acetyl-CoA + H2O + 2,3,4,5-Tetrahydrodipicolinate <=> N Acetyl L 2 amino 6 oxopimelate + CoA in the cytosol. Tetrahydrodipicolinate acetyltransferase (EC 2.3.1.-, 2.3.1.89), no gene assigned.
- N Acetyl L 2 amino 6 oxopimelate + L-Glutamate => N6 Acetyl LL 2 6 diaminopimelate + 2-Oxoglutarate in the cytosol. Acetyl L L diaminopimelate aminotransferase, encoded by IFHBDIEI_00977.
- N6 Acetyl LL 2 6 diaminopimelate + H2O <=> LL-2,6-Diaminoheptanedioate + Acetate in the cytosol. N6 acetyl LL 2 6 diaminoheptanedioate amidohydrolase, no gene assigned.
- D-Alanyl-D-alanine + H2O => 2 D-Alanine in the extracellular space. D alanyl aminopeptidase (EC 3.4.13.22), encoded by IFHBDIEI_00589.
- L methionine R oxide + Reduced thioredoxin => H2O + L-Methionine + Oxidized thioredoxin in the cytosol. L methionine R oxide reductase  trdrd, no gene assigned.
- L Methionine S oxide + Reduced thioredoxin => H2O + L-Methionine + Oxidized thioredoxin in the cytosol. L methionine S oxide reductase  trdrd (EC 1.8.4.13, 1.8.4.14), no gene assigned.
- L-Cysteate + H+ => CO2 + Taurine in the cytosol. Sulfinoalanine decarboxylase (EC 4.1.1.15, 4.1.1.29), no gene assigned.
- Methanethiol + O-Succinyl-L-homoserine => H+ + L-Methionine + Succinate in the cytosol. O succinylhomoserine lyase  methanethiol (EC 4.2.99.9), no gene assigned.
- L-Cysteine + H2O => Hydrogen sulfide + Ammonium + Pyruvate in the cytosol. Tryptophanase  L cysteine (EC 4.4.1.1, 4.4.1.28, 4.4.1.8), encoded by IFHBDIEI_03026.

Subsystem: Amino acids and related molecules